One subsystem of Path2Models BMID000000141727, a genome-scale metabolic model of Escherichia coli O6:H1 (strain CFT073 / ATCC 700928 / UPEC): 45 reactions and 90 genes.
The model assigns no subsystems; reactions are grouped by the KEGG pathway of their KEGG reaction, so a group may be only a fragment of its pathway. Arrows are two-way because the pipeline did not curate directions.

1. Acetyl-CoA:acetyl-CoA C-acetyltransferase, EC 2.3.1.16, 2.3.1.9
   CoA + acetoacetyl-CoA(4-) ⇌ 2 acetyl-CoA(4-)  (intracellular)
   Genes: c2767 or c3441

2. acetyl-CoA:3-methyl-2-oxobutanoate C-acetyltransferase (thioester-hydrolysing, carboxymethyl-forming), EC 2.3.3.13, 4.1.3.12
   H2O + acetyl-CoA(4-) + 3-methyl-2-oxobutanoate ⇌ H(+) + CoA + (2S)-2-isopropylmalate(2-)  (intracellular)
   Genes: c0091 or MetaCyc_C0091_MONOMER

3. acetaldehyde:NAD+ oxidoreductase (CoA-acetylating), EC 1.2.1.10
   H(+) + NADH(2-) + acetyl-CoA(4-) ⇌ CoA + acetaldehyde + NAD(+)  (intracellular)
   Genes: c1705 or c2980 or MetaCyc_C4892_MONOMER

4. (S)-Lactate:NAD+ oxidoreductase, EC 1.1.1.27
   H(+) + NADH(2-) + pyruvate ⇌ (S)-lactate + NAD(+)  (intracellular)
   Genes: c5039 or c4427 or MetaCyc_C4427_MONOMER

5. (S)-lactaldehyde:NAD+ oxidoreductase, EC 1.2.1.-, 1.2.1.21, 1.2.1.22
   H2O + (S)-lactaldehyde + NAD(+) ⇌ 2 H(+) + NADH(2-) + (S)-lactate  (intracellular)
   Genes: c1842 or MetaCyc_C1842_MONOMER or MetaCyc_C4408_MONOMER

6. (S)-Lactate:ferricytochrome-c 2-oxidoreductase, EC 1.1.2.3
   2 H(+) + pyruvate + 2 ferrocytochrome c ⇌ (S)-lactate + 2 ferricytochrome c  (intracellular)
   Genes: c4427 or c5039

7. (S)-Lactate:oxaloacetate oxidoreductase, EC 1.1.99.7
   pyruvate + (S)-malate ⇌ (S)-lactate + oxaloacetate  (intracellular)
   Genes: c4427 or c5039

8. ATP:oxaloacetate carboxy-lyase (transphosphorylating;phosphoenolpyruvate-forming), EC 4.1.1.49
   CO(2) + ADP + phosphoenolpyruvate ⇌ ATP + oxaloacetate  (intracellular)
   Genes: c4176 or c4915 or MetaCyc_C4176_MONOMER

9. (S)-malate:NAD+ oxidoreductase, EC 1.1.1.299, 1.1.1.37, 1.1.1.38
   H(+) + NADH(2-) + oxaloacetate ⇌ NAD(+) + (S)-malate  (intracellular)
   Genes: c3991 or MetaCyc_C3991_MONOMER

10. (S)-malate hydro-lyase (fumarate-forming), EC 4.2.1.2
   H2O + fumarate(2-) ⇌ (S)-malate  (intracellular)
   Genes: c2003 or c2004 or c5127 or MetaCyc_C2003_MONOMER or MetaCyc_C2004_MONOMER or MetaCyc_C5127_MONOMER

11. (S)-malate:NAD+ oxidoreductase (decarboxylating), EC 1.1.1.38, 1.1.1.39, 1.1.1.40, 4.1.1.3
   NAD(+) + (S)-malate ⇌ NADH(2-) + CO(2) + pyruvate  (intracellular)
   Genes: c1912 or c2988 or MetaCyc_C1912_MONOMER

12. pyruvate:thiamin diphosphate acetaldehydetransferase (decarboxylating), EC 1.2.4.1, 2.2.1.6, 4.1.1.1
   H(+) + H(+) + pyruvate + Thiamine diphosphate ⇌ CO(2) + 2-Hydroxyethyl-ThPP  (intracellular)
   Genes: c0142 or c0095 or c0096 or c4595 or c4596 or c4690 or c4691 or c0145 or c5035

13. R03270, EC 1.2.4.1
   H(+) + [Dihydrolipoyllysine-residue acetyltransferase] S-acetyldihydrolipoyllysine + Thiamine diphosphate ⇌ 2-Hydroxyethyl-ThPP + Enzyme N6-(lipoyl)lysine  (intracellular)
   Genes: c0142 or c0145 or c5035

14. enzyme N6-(dihydrolipoyl)lysine:NAD+ oxidoreductase, EC 1.8.1.4
   H(+) + NADH(2-) + Enzyme N6-(lipoyl)lysine ⇌ dihydrolipoylprotein + NAD(+)  (intracellular)
   Genes: c0145 or c5035 or c0803 or c0804 or c5032 or c5034 or c0142

15. acetyl-CoA:enzyme N6-(dihydrolipoyl)lysine S-acetyltransferase, EC 2.3.1.12
   dihydrolipoylprotein + acetyl-CoA(4-) ⇌ CoA + [Dihydrolipoyllysine-residue acetyltransferase] S-acetyldihydrolipoyllysine  (intracellular)
   Genes: c0142 or c0145 or c5035

16. pyruvaldehyde:NAD+ oxidoreductase, EC 1.2.1.22, 1.2.1.23, 1.2.1.8
   H2O + methylglyoxal + NAD(+) ⇌ 2 H(+) + NADH(2-) + pyruvate  (intracellular)
   Genes: c1842

17. (R)-Lactate:NAD+ oxidoreductase, EC 1.1.1.28
   H(+) + NADH(2-) + pyruvate ⇌ (R)-lactate + NAD(+)  (intracellular)
   Genes: c1827 or c2664 or MetaCyc_C1827_MONOMER or MetaCyc_C2664_MONOMER

18. (R)-S-Lactoylglutathione hydrolase, EC 3.1.2.6
   H(+) + (R)-lactate + glutathione ⇌ (R)-S-lactoylglutathionate(1-) + H2O  (intracellular)
   Genes: c0249 or MetaCyc_C0249_MONOMER

19. (R)-S-Lactoylglutathione methylglyoxal-lyase (isomerizing), EC 4.4.1.5
   methylglyoxal + glutathione ⇌ (R)-S-lactoylglutathionate(1-)  (intracellular)
   Genes: c2044 or MetaCyc_C2044_MONOMER

20. (R)-lactate hydro-lyase, EC 4.2.1.130
   H2O + methylglyoxal ⇌ H(+) + (R)-lactate  (intracellular)

21. (R)-Lactaldehyde:NAD+ oxidoreductase, EC 1.1.1.21, 1.1.1.78, 1.1.1.79
   H(+) + NADH(2-) + methylglyoxal ⇌ NAD(+) + (R)-lactaldehyde  (intracellular)
   Genes: c1295

22. ATP:pyruvate 2-O-phosphotransferase, EC 2.7.1.40
   pyruvate + ATP ⇌ H(+) + ADP + phosphoenolpyruvate  (intracellular)
   Genes: c2071 or c2268 or c3041 or c2098 or MetaCyc_C2071_MONOMER or MetaCyc_C2268_MONOMER

23. phosphate:oxaloacetate carboxy-lyase (adding phosphate;phosphoenolpyruvate-forming), EC 4.1.1.31
   H(+) + oxaloacetate + phosphate ⇌ CO(2) + H2O + phosphoenolpyruvate  (intracellular)
   Genes: c4915 or c4176

24. (S)-Malate:NADP+ oxidoreductase(oxaloacetate-decarboxylating), EC 1.1.1.38, 1.1.1.39, 1.1.1.40, 4.1.1.3
   CO(2) + pyruvate + NADPH ⇌ NADP(+) + (S)-malate  (intracellular)
   Genes: c2988 or MetaCyc_C2988_MONOMER

25. (S)-Malate:(acceptor) oxidoreductase, EC 1.1.5.4, 1.1.99.16
   H(+) + FAD + (S)-malate ⇌ H(+) + FADH2 + oxaloacetate  (intracellular)
   Genes: c2751

26. GTP:oxaloacetate carboxy-lyase (adding GTP;phosphoenolpyruvate-forming), EC 4.1.1.32
   H(+) + oxaloacetate + GTP ⇌ CO(2) + GDP(2-) + phosphoenolpyruvate  (intracellular)
   Genes: c4176 or c4915

27. pyruvate:ubiquinone oxidoreductase, EC 1.2.5.1
   H2O + pyruvate + Ubiquinone ⇌ CO(2) + acetate + Ubiquinol  (intracellular)
   Genes: c1004

28. ATP:acetate phosphotransferase, EC 2.7.2.1, 2.7.2.15
   acetyl phosphate(2-) + ADP ⇌ acetate + ATP  (intracellular)
   Genes: c2838 or MetaCyc_C2838_MONOMER

29. ATP:acetate adenylyltransferase, EC 6.2.1.1
   H(+) + acetate + ATP ⇌ diphosphate(3-) + acetyl AMP  (intracellular)
   Genes: c5064

30. acetyl adenylate:CoA acetyltransferase, EC 6.2.1.1
   H(+) + AMP + acetyl-CoA(4-) ⇌ CoA + acetyl AMP  (intracellular)
   Genes: c5064

31. diphosphate:acetate phosphotransferase, EC 2.7.2.12
   acetyl phosphate(2-) + phosphate ⇌ diphosphate(3-) + acetate  (intracellular)
   Genes: c2838

32. Acetyl phosphate phosphohydrolase, EC 3.6.1.7
   H2O + acetyl phosphate(2-) ⇌ H(+) + acetate + phosphate  (intracellular)
   Genes: c1106

33. Acetate:CoA ligase (ADP-forming), EC 6.2.1.13
   CoA + acetate + ATP ⇌ acetyl-CoA(4-) + ADP + phosphate  (intracellular)
   Genes: c5064

34. acetyl-CoA:phosphate acetyltransferase, EC 2.3.1.8
   CoA + acetyl phosphate(2-) ⇌ acetyl-CoA(4-) + phosphate  (intracellular)
   Genes: c2840 or c2983 or MetaCyc_C2840_MONOMER

35. Acetyl-CoA:formate C-acetyltransferase, EC 1.97.1.4, 2.3.1.54
   CoA + pyruvate ⇌ acetyl-CoA(4-) + formate  (intracellular)
   Genes: c0908 or c3872 or c4537 or c4910 or c0142 or c0145 or c5035 or MetaCyc_C0908_MONOMER or MetaCyc_C4910_MONOMER or MetaCyc_C4537_MONOMER

36. acetyl-CoA:glyoxylate C-acetyltransferase (thioester-hydrolysing, carboxymethyl-forming), EC 2.3.3.9, 4.1.3.2
   H2O + acetyl-CoA(4-) + glyoxylate ⇌ H(+) + CoA + (S)-malate  (intracellular)
   Genes: c3705 or c4971 or MetaCyc_C4971_MONOMER or MetaCyc_C3705_MONOMER

37. (S)-malate:NADP+ oxidoreductase, EC 1.1.1.299, 1.1.1.82
   H(+) + oxaloacetate + NADPH ⇌ NADP(+) + (S)-malate  (intracellular)
   Genes: c3991

38. Acetyl-CoA:carbon-dioxide ligase (ADP-forming), EC 6.4.1.2
   H(+) + malonyl-CoA(5-) + ADP + phosphate ⇌ acetyl-CoA(4-) + ATP + bicarbonate  (intracellular)
   Genes: c0223 or c2861 or c4011 or c4012

39. Pyruvate:carbon-dioxide ligase (ADP-forming), EC 6.4.1.1
   pyruvate + ATP + bicarbonate ⇌ H(+) + oxaloacetate + ADP + phosphate  (intracellular)

40. ITP:oxaloacetate carboxy-lyase (adding ITP; phosphoenolpyruvate-forming), EC 4.1.1.32, 4.1.1.49
   H(+) + CO(2) + phosphoenolpyruvate + IDP ⇌ ITP(3-) + oxaloacetate  (intracellular)
   Genes: c4176 or c4915

41. oxaloacetate carboxy-lyase (pyruvate-forming), EC 1.1.1.38, 1.1.1.40, 4.1.1.-, 4.1.1.3
   H(+) + oxaloacetate ⇌ CO(2) + pyruvate  (intracellular)

42. pyruvate:ferredoxin 2-oxidoreductase (CoA-acetylating), EC 1.2.7.-, 1.2.7.1
   H(+) + CO(2) + reduced ferredoxin + acetyl-CoA(4-) ⇌ CoA + oxidized ferredoxin + pyruvate  (intracellular)
   Genes: c0142 or c0145 or c0908 or c3872 or c4537 or c4910 or c5035 or c1823

43. ATP:pyruvate,water phosphotransferase, EC 2.7.9.2
   H2O + pyruvate + ATP ⇌ 2 H(+) + AMP + phosphoenolpyruvate + phosphate  (intracellular)
   Genes: c2098 or c2071 or c2268 or MetaCyc_C2098_MONOMER

44. NTP:pyruvate O2-phosphotransferase, EC 2.7.1.40
   pyruvate + ribonucleoside triphosphate ⇌ ribonucleoside diphosphate + phosphoenolpyruvate  (intracellular)
   Genes: c2071 or c2268 or c2098

45. Succinate:ubiquinone oxidoreductase, EC 1.3.5.1
   succinate(2-) + Ubiquinone ⇌ Ubiquinol + fumarate(2-)  (intracellular)
   Genes: c0798 or c0800 or c0801 or c0802 or c5239 or c5240 or c5241 or c5242

Genes: c0142, c0095, c0096, c4595, c4596, c4690, c4691, c0145, c5035, c5039, c4427, MetaCyc_C4427_MONOMER, c2071, c2268, c3041, c2098, MetaCyc_C2071_MONOMER, MetaCyc_C2268_MONOMER, c0803, c0804, c5032, c5034, c4176, c4915, MetaCyc_C4176_MONOMER, c2003, c2004, c5127, MetaCyc_C2003_MONOMER, MetaCyc_C2004_MONOMER, MetaCyc_C5127_MONOMER, c3991, MetaCyc_C3991_MONOMER, c2767, c3441, c0091, MetaCyc_C0091_MONOMER, c1705, c2980, MetaCyc_C4892_MONOMER, c2840, c2983, MetaCyc_C2840_MONOMER, c2838, MetaCyc_C2838_MONOMER, MetaCyc_C2098_MONOMER, c1842, c2044, MetaCyc_C2044_MONOMER, c1827, c2664, MetaCyc_C1827_MONOMER, MetaCyc_C2664_MONOMER, c0249, MetaCyc_C0249_MONOMER, MetaCyc_C1842_MONOMER, MetaCyc_C4408_MONOMER, c1912, c2988, MetaCyc_C1912_MONOMER, c0908, c3872, c4537, c4910, MetaCyc_C0908_MONOMER, MetaCyc_C4910_MONOMER, MetaCyc_C4537_MONOMER, MetaCyc_C2988_MONOMER, c2751, c3705, c4971, MetaCyc_C4971_MONOMER, MetaCyc_C3705_MONOMER, c1004, c5064, c0223, c2861, c4011, c4012, c1295, c1106, c1823, c0798, c0800, c0801, c0802, c5239, c5240, c5241, c5242

Subsystem: Pyruvate metabolism